Propanoate metabolism in an organism or community that the file does not name
Subsystem of CP061848 (sDiegoMart/coralme), a genome-scale metabolic model of an organism or community that the file does not name. It holds 3 reactions and 3 genes.
The model file names no subsystems; reactions are grouped by the subsystem or pathway that their identifiers have in BiGG, VMH, KEGG or MetaCyc, so a group may be only a fragment of its pathway.

- ATP + CoA + Propionate (n-C3:0) -> AMP + Diphosphate + Propanoyl-CoA in the cytosol. Acetyl-CoA synthase (propionate) (EC 6.2.1.17), encoded by G_PA14_18150.
- NAD+ + CoA + (S)-Methylmalonate semialdehyde -> NADH + CO2 + Propanoyl-CoA in the cytosol. (S)-Methylmalonate semialdehyde:NAD+ oxidoreductase (CoA-propanoylating) (EC 1.2.1.27, 1.2.1.18), encoded by G_PA14_01600.
- H2O + 1-Aminocyclopropane-1-carboxylate -> Ammonium + 2-Oxobutanoate in the cytosol. 1-Aminocyclopropane-1-carboxylate endolyase (deaminating) (EC 3.5.99.7), encoded by G_PA14_24190.

Genes: G_PA14_18150, G_PA14_01600, G_PA14_24190